One subsystem of Path2Models BMID000000140206, a genome-scale metabolic model of Cytophaga hutchinsonii (strain ATCC 33406 / NCIMB 9469): 2 reactions.
The model assigns no subsystems; reactions are grouped by the KEGG pathway of their KEGG reaction, so a group may be only a fragment of its pathway. Arrows are two-way because the pipeline did not curate directions.

reaction | equation | compartment | EC | gene rule | PMID
geranyl-diphosphate diphosphate-lyase [(3S)-linalool-forming] | Geranyl diphosphate + H2O <-> diphosphate(3-) + (S)-linalool | intracellular | 4.2.3.-, 4.2.3.25 | - | -
geranyl-diphosphate diphosphate-lyase [(3R)-linalool-forming] | Geranyl diphosphate + H2O <-> diphosphate(3-) + (R)-linalool | intracellular | 4.2.3.26 | - | -

Subsystem: Monoterpenoid biosynthesis